Biosynthesis of secondary metabolites - Cronobacter sakazakii Sp291 (part 1 of 3)
KEGG pathway csz01110
Organism: Cronobacter sakazakii Sp291 (Prokaryotes > Bacteria > Enterobacteria > Cronobacter)
Projected from a reference pathway through KEGG orthologs, so not all of it need apply to this organism.
Class: Pathway map

Heme biosynthesis, plants and bacteria, glutamate => heme (module M00121, complete in this genome):
(1) L-Glutamate <=> L-Glutamyl-tRNA(Glu). tRNA(Glu) + L-Glutamate + ATP <=> L-Glutamyl-tRNA(Glu) + Diphosphate + AMP (R05578, EC 6.1.1.17). Catalysed by glutamyl-tRNA synthetase: gltX (CSSP291_04095).
(2) L-Glutamyl-tRNA(Glu) <=> (S)-4-Amino-5-oxopentanoate. L-Glutamyl-tRNA(Glu) + NADPH + H+ <=> (S)-4-Amino-5-oxopentanoate + tRNA(Glu) + NADP+ (R04109, EC 1.2.1.70). Catalysed by glutamyl-tRNA reductase: hemA (CSSP291_07295).
(3) (S)-4-Amino-5-oxopentanoate <=> 5-Aminolevulinate. 5-Aminolevulinate <=> (S)-4-Amino-5-oxopentanoate (R02272, EC 5.4.3.8). Catalysed by glutamate-1-semialdehyde 2,1-aminomutase: CSSP291_14740.
(4) 5-Aminolevulinate <=> Porphobilinogen. 2 5-Aminolevulinate <=> Porphobilinogen + 2 H2O (R00036, EC 4.2.1.24). Catalysed by porphobilinogen synthase: CSSP291_13970.
(5) Porphobilinogen <=> Hydroxymethylbilane. 4 Porphobilinogen + H2O <=> Hydroxymethylbilane + 4 Ammonia (R00084, EC 2.5.1.61). Catalysed by hydroxymethylbilane synthase: hemC (CSSP291_17390).
(6) Hydroxymethylbilane <=> Uroporphyrinogen III. Hydroxymethylbilane <=> Uroporphyrinogen III + H2O (R03165, EC 4.2.1.75). Catalysed by uroporphyrinogen-III synthase: hemD (CSSP291_17395).
(7) Uroporphyrinogen III <=> Coproporphyrinogen III. Uroporphyrinogen III <=> Coproporphyrinogen III + 4 CO2 (R03197, EC 4.1.1.37). Catalysed by uroporphyrinogen decarboxylase: hemE (CSSP291_17045).
(8) Coproporphyrinogen III <=> Protoporphyrinogen IX. Coproporphyrinogen III + Oxygen <=> Protoporphyrinogen IX + 2 CO2 + 2 H2O (R03220, EC 1.3.3.3). Catalysed by coproporphyrinogen III oxidase: CSSP291_03990. Alternatively: Coproporphyrinogen III + 2 S-Adenosyl-L-methionine <=> Protoporphyrinogen IX + 2 CO2 + 2 L-Methionine + 2 5'-Deoxyadenosine (R06895, EC 1.3.98.3). Catalysed by oxygen-independent coproporphyrinogen III oxidase: CSSP291_18730.
(9) Protoporphyrinogen IX <=> Protoporphyrin. Protoporphyrinogen IX + 3 Quinone <=> Protoporphyrin + 3 Hydroquinone (R09489, EC 1.3.5.3). Catalysed by menaquinone-dependent protoporphyrinogen oxidase: hemG (CSSP291_17170).
(10) Protoporphyrin <=> Heme. Protoporphyrin + Fe2+ <=> Heme + 2 H+ (R00310, EC 4.98.1.1). Catalysed by protoporphyrin/coproporphyrin ferrochelatase: hemH (CSSP291_13250).

Valine/isoleucine biosynthesis, pyruvate => valine / 2-oxobutanoate => isoleucine (module M00019, complete in this genome):
(1) Pyruvate <=> (S)-2-Acetolactate. (S)-2-Acetolactate + CO2 <=> 2 Pyruvate (R00226, EC 2.2.1.6). Catalysed by acetolactate synthase I/II/III large subunit: CSSP291_04190, CSSP291_15095, CSSP291_17535; acetolactate synthase I/III small subunit: ilvH (CSSP291_15090); acetolactate synthase II small subunit: ilvM (CSSP291_17530).
(2) (S)-2-Acetolactate <=> 3-Hydroxy-3-methyl-2-oxobutanoic acid (R05071, EC 1.1.1.86). Catalysed by ketol-acid reductoisomerase: CSSP291_17505.
(3) 3-Hydroxy-3-methyl-2-oxobutanoic acid <=> (R)-2,3-Dihydroxy-3-methylbutanoate. (R)-2,3-Dihydroxy-3-methylbutanoate + NADP+ <=> 3-Hydroxy-3-methyl-2-oxobutanoic acid + NADPH + H+ (R04440, EC 1.1.1.86). Catalysed by ketol-acid reductoisomerase: CSSP291_17505.
  Alternative to steps 2-3: (S)-2-Acetolactate => (R)-2,3-Dihydroxy-3-methylbutanoate. (R)-2,3-Dihydroxy-3-methylbutanoate + NADP+ <=> (S)-2-Acetolactate + NADPH + H+ (R04439, EC 1.1.1.86). Catalysed by ketol-acid reductoisomerase: CSSP291_17505.
(4) (R)-2,3-Dihydroxy-3-methylbutanoate <=> 3-Methyl-2-oxobutanoic acid. (R)-2,3-Dihydroxy-3-methylbutanoate <=> 3-Methyl-2-oxobutanoic acid + H2O (R04441, EC 4.2.1.9). Catalysed by dihydroxy-acid dehydratase: CSSP291_17520.
(5) 3-Methyl-2-oxobutanoic acid <=> L-Valine. L-Valine + 2-Oxoglutarate <=> 3-Methyl-2-oxobutanoic acid + L-Glutamate (R01214, EC 2.6.1.42). Catalysed by branched-chain amino acid aminotransferase: CSSP291_17525.
(6) New starting compound: 2-Oxobutanoate <=> (S)-2-Aceto-2-hydroxybutanoate. Pyruvate + 2-Oxobutanoate <=> (S)-2-Aceto-2-hydroxybutanoate + CO2 (R08648, EC 2.2.1.6). Catalysed by acetolactate synthase I/II/III large subunit: CSSP291_04190, CSSP291_15095, CSSP291_17535; acetolactate synthase I/III small subunit: ilvH; acetolactate synthase II small subunit: ilvM.
(7) (S)-2-Aceto-2-hydroxybutanoate <=> (R)-3-Hydroxy-3-methyl-2-oxopentanoate (R05069, EC 1.1.1.86). Catalysed by ketol-acid reductoisomerase: CSSP291_17505.
(8) (R)-3-Hydroxy-3-methyl-2-oxopentanoate <=> (R)-2,3-Dihydroxy-3-methylpentanoate. (R)-2,3-Dihydroxy-3-methylpentanoate + NADP+ <=> (R)-3-Hydroxy-3-methyl-2-oxopentanoate + NADPH + H+ (R05068, EC 1.1.1.86). Catalysed by ketol-acid reductoisomerase: CSSP291_17505.
(9) (R)-2,3-Dihydroxy-3-methylpentanoate <=> (S)-3-Methyl-2-oxopentanoic acid. (R)-2,3-Dihydroxy-3-methylpentanoate <=> (S)-3-Methyl-2-oxopentanoic acid + H2O (R05070, EC 4.2.1.9). Catalysed by dihydroxy-acid dehydratase: CSSP291_17520.
(10) (S)-3-Methyl-2-oxopentanoic acid <=> L-Isoleucine. L-Isoleucine + 2-Oxoglutarate <=> (S)-3-Methyl-2-oxopentanoic acid + L-Glutamate (R02199, EC 2.6.1.42). Catalysed by branched-chain amino acid aminotransferase: CSSP291_17525.

Histidine biosynthesis, PRPP => histidine (module M00026, complete in this genome):
(1) 5-Phospho-alpha-D-ribose 1-diphosphate <=> 1-(5-Phospho-D-ribosyl)-ATP. 1-(5-Phospho-D-ribosyl)-ATP + Diphosphate <=> ATP + 5-Phospho-alpha-D-ribose 1-diphosphate (R01071, EC 2.4.2.17). Catalysed by ATP phosphoribosyltransferase: hisG (CSSP291_05705).
(2) 1-(5-Phospho-D-ribosyl)-ATP <=> Phosphoribosyl-AMP. 1-(5-Phospho-D-ribosyl)-ATP + H2O <=> Phosphoribosyl-AMP + Diphosphate (R04035, EC 3.6.1.31). Catalysed by phosphoribosyl-AMP cyclohydrolase / phosphoribosyl-ATP pyrophosphohydrolase: CSSP291_05670.
(3) Phosphoribosyl-AMP <=> 5-(5-Phospho-D-ribosylaminoformimino)-1-(5-phosphoribosyl)-imidazole-4-carboxamide. Phosphoribosyl-AMP + H2O <=> 5-(5-Phospho-D-ribosylaminoformimino)-1-(5-phosphoribosyl)-imidazole-4-carboxamide (R04037, EC 3.5.4.19). Catalysed by phosphoribosyl-AMP cyclohydrolase / phosphoribosyl-ATP pyrophosphohydrolase: CSSP291_05670.
(4) 5-(5-Phospho-D-ribosylaminoformimino)-1-(5-phosphoribosyl)-imidazole-4-carboxamide <=> N-(5'-Phospho-D-1'-ribulosylformimino)-5-amino-1-(5''-phospho-D-ribosyl)-4-imidazolecarboxamide (R04640, EC 5.3.1.16). Catalysed by phosphoribosylformimino-5-aminoimidazole carboxamide ribotide isomerase: CSSP291_05680.
(5) N-(5'-Phospho-D-1'-ribulosylformimino)-5-amino-1-(5''-phospho-D-ribosyl)-4-imidazolecarboxamide <=> D-erythro-1-(Imidazol-4-yl)glycerol 3-phosphate. N-(5'-Phospho-D-1'-ribulosylformimino)-5-amino-1-(5''-phospho-D-ribosyl)-4-imidazolecarboxamide + L-Glutamine <=> D-erythro-1-(Imidazol-4-yl)glycerol 3-phosphate + 1-(5'-Phosphoribosyl)-5-amino-4-imidazolecarboxamide + L-Glutamate (R04558, EC 4.3.2.10). Catalysed by imidazole glycerol-phosphate synthase subunit HisF: CSSP291_05675; imidazole glycerol-phosphate synthase subunit HisH: hisH (CSSP291_05685).
(6) D-erythro-1-(Imidazol-4-yl)glycerol 3-phosphate <=> 3-(Imidazol-4-yl)-2-oxopropyl phosphate. D-erythro-1-(Imidazol-4-yl)glycerol 3-phosphate <=> 3-(Imidazol-4-yl)-2-oxopropyl phosphate + H2O (R03457, EC 4.2.1.19). Catalysed by imidazoleglycerol-phosphate dehydratase / histidinol-phosphatase: CSSP291_05690.
(7) 3-(Imidazol-4-yl)-2-oxopropyl phosphate <=> L-Histidinol phosphate. L-Histidinol phosphate + 2-Oxoglutarate <=> 3-(Imidazol-4-yl)-2-oxopropyl phosphate + L-Glutamate (R03243, EC 2.6.1.9). Catalysed by histidinol-phosphate aminotransferase: CSSP291_05695.
(8) L-Histidinol phosphate <=> L-Histidinol. L-Histidinol phosphate + H2O <=> L-Histidinol + Orthophosphate (R03013, EC 3.1.3.15). Catalysed by imidazoleglycerol-phosphate dehydratase / histidinol-phosphatase: CSSP291_05690.
(9) L-Histidinol <=> L-Histidinal. L-Histidinol + NAD+ <=> L-Histidinal + NADH + H+ (R03012, EC 1.1.1.23). Catalysed by histidinol dehydrogenase: hisD (CSSP291_05700).
(10) L-Histidinal <=> L-Histidine. L-Histidinal + H2O + NAD+ <=> L-Histidine + NADH + H+ (R01163, EC 1.1.1.23). Catalysed by histidinol dehydrogenase: hisD.

Riboflavin biosynthesis, plants and bacteria, GTP => riboflavin/FMN/FAD (module M00125, complete in this genome):
(1) GTP <=> 2,5-Diamino-6-(5-phospho-D-ribosylamino)pyrimidin-4(3H)-one. GTP + 4 H2O <=> Formate + 2,5-Diamino-6-(5-phospho-D-ribosylamino)pyrimidin-4(3H)-one + 2 Orthophosphate (R00425, EC 3.5.4.25). Catalysed by GTP cyclohydrolase II: ribA (CSSP291_07605).
(2) 2,5-Diamino-6-(5-phospho-D-ribosylamino)pyrimidin-4(3H)-one <=> 5-Amino-6-(5'-phosphoribosylamino)uracil. 2,5-Diamino-6-(5-phospho-D-ribosylamino)pyrimidin-4(3H)-one + H2O <=> 5-Amino-6-(5'-phosphoribosylamino)uracil + Ammonia (R03459, EC 3.5.4.26). Catalysed by diaminohydroxyphosphoribosylaminopyrimidine deaminase / 5-amino-6-(5-phosphoribosylamino)uracil reductase: ribD (CSSP291_13745).
(3) 5-Amino-6-(5'-phosphoribosylamino)uracil <=> 5-Amino-6-(5'-phospho-D-ribitylamino)uracil. 5-Amino-6-(5'-phospho-D-ribitylamino)uracil + NADP+ <=> 5-Amino-6-(5'-phosphoribosylamino)uracil + NADPH + H+ (R03458, EC 1.1.1.193). Catalysed by diaminohydroxyphosphoribosylaminopyrimidine deaminase / 5-amino-6-(5-phosphoribosylamino)uracil reductase: ribD.
(4) 5-Amino-6-(5'-phospho-D-ribitylamino)uracil <=> 5-Amino-6-(1-D-ribitylamino)uracil. 5-Amino-6-(5'-phospho-D-ribitylamino)uracil + H2O <=> 5-Amino-6-(1-D-ribitylamino)uracil + Orthophosphate (R07280, EC 3.1.3.104). Catalysed by FMN hydrolase / 5-amino-6-(5-phospho-D-ribitylamino)uracil phosphatase: CSSP291_11650; FMN hydrolase / 5-amino-6-(5-phospho-D-ribitylamino)uracil phosphatase: CSSP291_17350.
(5) New starting compound: D-Ribulose 5-phosphate <=> L-3,4-Dihydroxybutan-2-one 4-phosphate. D-Ribulose 5-phosphate <=> L-3,4-Dihydroxybutan-2-one 4-phosphate + Formate (R07281, EC 4.1.99.12). Catalysed by 3,4-dihydroxy 2-butanone 4-phosphate synthase: ribB (CSSP291_01895).
(6) 5-Amino-6-(1-D-ribitylamino)uracil + L-3,4-Dihydroxybutan-2-one 4-phosphate <=> 6,7-Dimethyl-8-(D-ribityl)lumazine. 5-Amino-6-(1-D-ribitylamino)uracil + L-3,4-Dihydroxybutan-2-one 4-phosphate <=> 6,7-Dimethyl-8-(D-ribityl)lumazine + 2 H2O + Orthophosphate (R04457, EC 2.5.1.78). Catalysed by 6,7-dimethyl-8-ribityllumazine synthase: ribH (CSSP291_13740).
(7) 6,7-Dimethyl-8-(D-ribityl)lumazine <=> Riboflavin. 2 6,7-Dimethyl-8-(D-ribityl)lumazine <=> Riboflavin + 5-Amino-6-(1-D-ribitylamino)uracil (R00066, EC 2.5.1.9). Catalysed by riboflavin synthase: CSSP291_09640.
(8) Riboflavin <=> FMN. ATP + Riboflavin <=> ADP + FMN (R00549, EC 2.7.1.26). Catalysed by riboflavin kinase / FMN adenylyltransferase: CSSP291_15340.
(9) FMN <=> FAD. ATP + FMN <=> Diphosphate + FAD (R00161, EC 2.7.7.2). Catalysed by riboflavin kinase / FMN adenylyltransferase: CSSP291_15340.

Menaquinone biosynthesis, chorismate (+ polyprenyl-PP) => menaquinol (module M00116, complete in this genome):
(1) Chorismate <=> Isochorismate (R01717, EC 5.4.4.2). Catalysed by isochorismate synthase: CSSP291_03905; menaquinone-specific isochorismate synthase: CSSP291_04795.
(2) Isochorismate <=> 2-Succinyl-5-enolpyruvyl-6-hydroxy-3-cyclohexene-1-carboxylate. Isochorismate + 2-Oxoglutarate <=> 2-Succinyl-5-enolpyruvyl-6-hydroxy-3-cyclohexene-1-carboxylate + CO2 (R08165, EC 2.2.1.9). Catalysed by 2-succinyl-5-enolpyruvyl-6-hydroxy-3-cyclohexene-1-carboxylate synthase: CSSP291_04800.
(3) 2-Succinyl-5-enolpyruvyl-6-hydroxy-3-cyclohexene-1-carboxylate <=> (1R,6R)-6-Hydroxy-2-succinylcyclohexa-2,4-diene-1-carboxylate. 2-Succinyl-5-enolpyruvyl-6-hydroxy-3-cyclohexene-1-carboxylate <=> (1R,6R)-6-Hydroxy-2-succinylcyclohexa-2,4-diene-1-carboxylate + Pyruvate (R08166, EC 4.2.99.20). Catalysed by 2-succinyl-6-hydroxy-2,4-cyclohexadiene-1-carboxylate synthase: CSSP291_04805.
(4) (1R,6R)-6-Hydroxy-2-succinylcyclohexa-2,4-diene-1-carboxylate <=> 2-Succinylbenzoate. 2-Succinylbenzoate + H2O <=> (1R,6R)-6-Hydroxy-2-succinylcyclohexa-2,4-diene-1-carboxylate (R04031, EC 4.2.1.113). Catalysed by o-succinylbenzoate synthase: CSSP291_04815.
(5) 2-Succinylbenzoate <=> 2-Succinylbenzoyl-CoA. ATP + 2-Succinylbenzoate + CoA <=> AMP + Diphosphate + 2-Succinylbenzoyl-CoA (R04030, EC 6.2.1.26). Catalysed by o-succinylbenzoate---CoA ligase: CSSP291_04820.
(6) 2-Succinylbenzoyl-CoA <=> 1,4-Dihydroxy-2-naphthoyl-CoA. 2-Succinylbenzoyl-CoA <=> 1,4-Dihydroxy-2-naphthoyl-CoA + H2O (R07263, EC 4.1.3.36). Catalysed by naphthoate synthase: CSSP291_04810.
(7) 1,4-Dihydroxy-2-naphthoyl-CoA <=> 1,4-Dihydroxy-2-naphthoate. 1,4-Dihydroxy-2-naphthoyl-CoA + H2O <=> 1,4-Dihydroxy-2-naphthoate + CoA (R07262, EC 3.1.2.28). Catalysed by 1,4-dihydroxy-2-naphthoyl-CoA hydrolase: CSSP291_09970.
(8) 1,4-Dihydroxy-2-naphthoate + all-trans-Polyprenyl diphosphate <=> Demethylmenaquinol. all-trans-Polyprenyl diphosphate + 1,4-Dihydroxy-2-naphthoate <=> Demethylmenaquinol + Diphosphate + CO2 (R10757, EC 2.5.1.74). Catalysed by 1,4-dihydroxy-2-naphthoate polyprenyltransferase: CSSP291_17700.
(9) Demethylmenaquinol <=> Menaquinol. Demethylmenaquinol + S-Adenosyl-L-methionine <=> Menaquinol + S-Adenosyl-L-homocysteine (R09736, EC 2.1.1.163). Catalysed by demethylmenaquinone methyltransferase / 2-methoxy-6-polyprenyl-1,4-benzoquinol methylase: ubiE (CSSP291_17255).

Ubiquinone biosynthesis, prokaryotes, chorismate (+ polyprenyl-PP) => ubiquinol (module M00117, complete in this genome):
(1) Chorismate <=> 4-Hydroxybenzoate. 4-Hydroxybenzoate + Pyruvate <=> Chorismate (R01302, EC 4.1.3.40). Catalysed by chorismate lyase: ubiC (CSSP291_00380).
(2) 4-Hydroxybenzoate + all-trans-Polyprenyl diphosphate <=> 4-Hydroxy-3-polyprenylbenzoate. all-trans-Polyprenyl diphosphate + 4-Hydroxybenzoate <=> 4-Hydroxy-3-polyprenylbenzoate + Diphosphate (R05000, EC 2.5.1.39). Catalysed by 4-hydroxybenzoate polyprenyltransferase: ubiA (CSSP291_00385).
(3) 4-Hydroxy-3-polyprenylbenzoate <=> 2-Polyprenylphenol. 2-Polyprenylphenol + CO2 <=> 4-Hydroxy-3-polyprenylbenzoate (R04985, EC 4.1.1.98). Catalysed by 4-hydroxy-3-polyprenylbenzoate decarboxylase: CSSP291_17210; flavin prenyltransferase: CSSP291_02805, CSSP291_04590.
(4) 2-Polyprenylphenol <=> 2-Polyprenyl-6-hydroxyphenol. 2-Polyprenylphenol + NADPH + H+ + Oxygen <=> 2-Polyprenyl-6-hydroxyphenol + NADP+ + H2O (R08768, EC 1.14.13.240). Catalysed by 2-polyprenylphenol 6-hydroxylase: CSSP291_02165.
(5) 2-Polyprenyl-6-hydroxyphenol <=> 2-Polyprenyl-6-methoxyphenol. 2-Polyprenyl-6-hydroxyphenol + S-Adenosyl-L-methionine <=> 2-Polyprenyl-6-methoxyphenol + S-Adenosyl-L-homocysteine (R08769, EC 2.1.1.222). Catalysed by 2-polyprenyl-6-hydroxyphenyl methylase / 3-demethylubiquinone-9 3-methyltransferase: CSSP291_04890.
(6) 2-Polyprenyl-6-methoxyphenol <=> 2-Methoxy-6-all-trans-polyprenyl-1,4-benzoquinol. 2-Polyprenyl-6-methoxyphenol + Oxygen <=> 2-Methoxy-6-all-trans-polyprenyl-1,4-benzoquinol + H2O (R12658, EC 1.14.13.-). Catalysed by 2-octaprenyl-6-methoxyphenol hydroxylase: CSSP291_02160.
(7) 2-Methoxy-6-all-trans-polyprenyl-1,4-benzoquinol <=> 5-Methoxy-2-methyl-3-(all-trans-polyprenyl)benzene-1,4-diol. S-Adenosyl-L-methionine + 2-Methoxy-6-all-trans-polyprenyl-1,4-benzoquinol <=> S-Adenosyl-L-homocysteine + 5-Methoxy-2-methyl-3-(all-trans-polyprenyl)benzene-1,4-diol (R09737, EC 2.1.1.201). Catalysed by demethylmenaquinone methyltransferase / 2-methoxy-6-polyprenyl-1,4-benzoquinol methylase: ubiE.
(8) 5-Methoxy-2-methyl-3-(all-trans-polyprenyl)benzene-1,4-diol <=> 3-Demethylubiquinol. 5-Methoxy-2-methyl-3-(all-trans-polyprenyl)benzene-1,4-diol + Reduced acceptor + Oxygen <=> 3-Demethylubiquinol + Acceptor + H2O (R12067, EC 1.14.99.60). Catalysed by 3-demethoxyubiquinol 3-hydroxylase: ubiF (CSSP291_12610).
(9) 3-Demethylubiquinol <=> Ubiquinol. S-Adenosyl-L-methionine + 3-Demethylubiquinol <=> S-Adenosyl-L-homocysteine + Ubiquinol (R12657, EC 2.1.1.64). Catalysed by 2-polyprenyl-6-hydroxyphenyl methylase / 3-demethylubiquinone-9 3-methyltransferase: CSSP291_04890.

C5 isoprenoid biosynthesis, non-mevalonate pathway (module M00096, complete in this genome):
(1) D-Glyceraldehyde 3-phosphate + Pyruvate <=> 1-Deoxy-D-xylulose 5-phosphate. Pyruvate + D-Glyceraldehyde 3-phosphate <=> 1-Deoxy-D-xylulose 5-phosphate + CO2 (R05636, EC 2.2.1.7). Catalysed by 1-deoxy-D-xylulose-5-phosphate synthase: CSSP291_13715.
(2) 1-Deoxy-D-xylulose 5-phosphate <=> 2-C-Methyl-D-erythritol 4-phosphate. 2-C-Methyl-D-erythritol 4-phosphate + NADP+ <=> 1-Deoxy-D-xylulose 5-phosphate + NADPH + H+ (R05688, EC 1.1.1.267). Catalysed by 1-deoxy-D-xylulose-5-phosphate reductoisomerase: CSSP291_14660.
(3) 2-C-Methyl-D-erythritol 4-phosphate <=> 4-(Cytidine 5'-diphospho)-2-C-methyl-D-erythritol. 2-C-Methyl-D-erythritol 4-phosphate + CTP <=> 4-(Cytidine 5'-diphospho)-2-C-methyl-D-erythritol + Diphosphate (R05633, EC 2.7.7.60). Catalysed by 2-C-methyl-D-erythritol 4-phosphate cytidylyltransferase: ispD (CSSP291_02750).
(4) 4-(Cytidine 5'-diphospho)-2-C-methyl-D-erythritol <=> 2-Phospho-4-(cytidine 5'-diphospho)-2-C-methyl-D-erythritol. 4-(Cytidine 5'-diphospho)-2-C-methyl-D-erythritol + ATP <=> 2-Phospho-4-(cytidine 5'-diphospho)-2-C-methyl-D-erythritol + ADP (R05634, EC 2.7.1.148). Catalysed by 4-diphosphocytidyl-2-C-methyl-D-erythritol kinase: ipk (CSSP291_07285).
(5) 2-Phospho-4-(cytidine 5'-diphospho)-2-C-methyl-D-erythritol <=> 2-C-Methyl-D-erythritol 2,4-cyclodiphosphate. 2-Phospho-4-(cytidine 5'-diphospho)-2-C-methyl-D-erythritol <=> 2-C-Methyl-D-erythritol 2,4-cyclodiphosphate + CMP (R05637, EC 4.6.1.12). Catalysed by 2-C-methyl-D-erythritol 2,4-cyclodiphosphate synthase: ispF (CSSP291_02755).
(6) 2-C-Methyl-D-erythritol 2,4-cyclodiphosphate <=> 1-Hydroxy-2-methyl-2-butenyl 4-diphosphate. 2-C-Methyl-D-erythritol 2,4-cyclodiphosphate + 2 Reduced ferredoxin <=> 1-Hydroxy-2-methyl-2-butenyl 4-diphosphate + H2O + 2 Oxidized ferredoxin (R08689, EC 1.17.7.1). Catalysed by (E)-4-hydroxy-3-methylbut-2-enyl-diphosphate synthase: ispG (CSSP291_03655). Alternatively: 1-Hydroxy-2-methyl-2-butenyl 4-diphosphate + H2O + Oxidized flavodoxin <=> 2-C-Methyl-D-erythritol 2,4-cyclodiphosphate + Reduced flavodoxin (R10859, EC 1.17.7.3). Catalysed by (E)-4-hydroxy-3-methylbut-2-enyl-diphosphate synthase: ispG.
(7) 1-Hydroxy-2-methyl-2-butenyl 4-diphosphate <=> Isopentenyl diphosphate. 1-Hydroxy-2-methyl-2-butenyl 4-diphosphate + 2 Reduced ferredoxin + 2 H+ <=> Isopentenyl diphosphate + 2 Oxidized ferredoxin + H2O (R05884, EC 1.17.7.4). Catalysed by 4-hydroxy-3-methylbut-2-en-1-yl diphosphate reductase: ispH (CSSP291_15320).
(8) Isopentenyl diphosphate <=> Dimethylallyl diphosphate (R01123, EC 5.3.3.2). Catalysed by isopentenyl-diphosphate Delta-isomerase: CSSP291_01560.

Siroheme biosynthesis, glutamyl-tRNA => siroheme (module M00846, complete in this genome):
(1) L-Glutamyl-tRNA(Glu) <=> (S)-4-Amino-5-oxopentanoate. Reaction R04109 (hemA), as in step 2 of module M00121.
(2) (S)-4-Amino-5-oxopentanoate <=> 5-Aminolevulinate. Reaction R02272 (CSSP291_14740), as in step 3 of module M00121.
(3) 5-Aminolevulinate <=> Porphobilinogen. Reaction R00036 (CSSP291_13970), as in step 4 of module M00121.
(4) Porphobilinogen <=> Hydroxymethylbilane. Reaction R00084 (hemC), as in step 5 of module M00121.
(5) Hydroxymethylbilane <=> Uroporphyrinogen III. Reaction R03165 (hemD), as in step 6 of module M00121.
(6) Uroporphyrinogen III <=> Precorrin 2. 2 S-Adenosyl-L-methionine + Uroporphyrinogen III <=> 2 S-Adenosyl-L-homocysteine + Precorrin 2 (R03194, EC 2.1.1.107). Catalysed by uroporphyrin-III C-methyltransferase / precorrin-2 dehydrogenase / sirohydrochlorin ferrochelatase: CSSP291_02720, cysG (CSSP291_20110); uroporphyrin-III C-methyltransferase: CSSP291_17400.
(7) Precorrin 2 <=> Sirohydrochlorin. Precorrin 2 + NAD+ <=> Sirohydrochlorin + NADH + H+ (R03947, EC 1.3.1.76). Catalysed by uroporphyrin-III C-methyltransferase / precorrin-2 dehydrogenase / sirohydrochlorin ferrochelatase: CSSP291_02720, cysG.
(8) Sirohydrochlorin <=> Siroheme. Siroheme + 2 H+ <=> Fe2+ + Sirohydrochlorin (R02864, EC 4.99.1.4). Catalysed by uroporphyrin-III C-methyltransferase / precorrin-2 dehydrogenase / sirohydrochlorin ferrochelatase: CSSP291_02720, cysG.

Ubiquinone biosynthesis, O2-independent, prokaryotes, chorismate (+ polyprenyl-PP) => ubiquinol (module M00989, complete in this genome):
(1) Chorismate <=> 4-Hydroxybenzoate. Reaction R01302 (ubiC), as in step 1 of module M00117.
(2) 4-Hydroxybenzoate + all-trans-Polyprenyl diphosphate <=> 4-Hydroxy-3-polyprenylbenzoate. Reaction R05000 (ubiA), as in step 2 of module M00117.
(3) 4-Hydroxy-3-polyprenylbenzoate <=> 2-Polyprenylphenol. Reaction R04985 (CSSP291_17210, CSSP291_02805, CSSP291_04590), as in step 3 of module M00117.
(4) 2-Polyprenylphenol <=> 2-Polyprenyl-6-hydroxyphenol. 2-Polyprenylphenol + Prephenate + Acceptor <=> 2-Polyprenyl-6-hydroxyphenol + Phenylpyruvate + CO2 + Reduced acceptor (R13439, EC 1.97.1.15). Catalysed by 2-(all-trans-polyprenyl)phenol 6-hydroxylase (prephenate) UbiU: CSSP291_16485; 2-(all-trans-polyprenyl)phenol 6-hydroxylase (prephenate) UbiV: CSSP291_16490.
(5) 2-Polyprenyl-6-hydroxyphenol <=> 2-Polyprenyl-6-methoxyphenol. Reaction R08769 (CSSP291_04890), as in step 5 of module M00117.
(6) 2-Polyprenyl-6-methoxyphenol <=> 2-Methoxy-6-all-trans-polyprenyl-1,4-benzoquinol. 2-Polyprenyl-6-methoxyphenol + Prephenate + Acceptor <=> 2-Methoxy-6-all-trans-polyprenyl-1,4-benzoquinol + Phenylpyruvate + CO2 + Reduced acceptor (R13440, EC 1.97.1.15). Catalysed by 2-(all-trans-polyprenyl)phenol 6-hydroxylase (prephenate) UbiU: CSSP291_16485; 2-(all-trans-polyprenyl)phenol 6-hydroxylase (prephenate) UbiV: CSSP291_16490.
(7) 2-Methoxy-6-all-trans-polyprenyl-1,4-benzoquinol <=> 5-Methoxy-2-methyl-3-(all-trans-polyprenyl)benzene-1,4-diol. Reaction R09737 (ubiE), as in step 7 of module M00117.
(8) 5-Methoxy-2-methyl-3-(all-trans-polyprenyl)benzene-1,4-diol <=> 3-Demethylubiquinol. 5-Methoxy-2-methyl-3-(all-trans-polyprenyl)benzene-1,4-diol + Prephenate + Acceptor <=> 3-Demethylubiquinol + Phenylpyruvate + CO2 + Reduced acceptor (R13441, EC 1.97.1.15). Catalysed by 2-(all-trans-polyprenyl)phenol 6-hydroxylase (prephenate) UbiU: CSSP291_16485; 2-(all-trans-polyprenyl)phenol 6-hydroxylase (prephenate) UbiV: CSSP291_16490.
(9) 3-Demethylubiquinol <=> Ubiquinol. Reaction R12657 (CSSP291_04890), as in step 9 of module M00117.

Shikimate pathway, phosphoenolpyruvate + erythrose-4P => chorismate (module M00022, complete in this genome):
(1) Phosphoenolpyruvate + D-Erythrose 4-phosphate <=> 2-Dehydro-3-deoxy-D-arabino-heptonate 7-phosphate. Phosphoenolpyruvate + D-Erythrose 4-phosphate + H2O <=> 2-Dehydro-3-deoxy-D-arabino-heptonate 7-phosphate + Orthophosphate (R01826, EC 2.5.1.54). Catalysed by 3-deoxy-7-phosphoheptulonate synthase: CSSP291_03255, CSSP291_10005, CSSP291_12280.
(2) 2-Dehydro-3-deoxy-D-arabino-heptonate 7-phosphate <=> 3-Dehydroquinate. 2-Dehydro-3-deoxy-D-arabino-heptonate 7-phosphate <=> 3-Dehydroquinate + Orthophosphate (R03083, EC 4.2.3.4). Catalysed by 3-dehydroquinate synthase: aroB (CSSP291_20050).
(3) 3-Dehydroquinate <=> 3-Dehydroshikimate. 3-Dehydroquinate <=> 3-Dehydroshikimate + H2O (R03084, EC 4.2.1.10). Catalysed by 3-dehydroquinate dehydratase II: CSSP291_16925.
(4) 3-Dehydroshikimate <=> Shikimate. Shikimate + NADP+ <=> 3-Dehydroshikimate + NADPH + H+ (R02413, EC 1.1.1.25). Catalysed by shikimate dehydrogenase: aroE (CSSP291_00200).
(5) Shikimate <=> Shikimate 3-phosphate. ATP + Shikimate <=> ADP + Shikimate 3-phosphate (R02412, EC 2.7.1.71). Catalysed by shikimate kinase: CSSP291_13865, aroK (CSSP291_20045).
(6) Shikimate 3-phosphate <=> 5-O-(1-Carboxyvinyl)-3-phosphoshikimate. Phosphoenolpyruvate + Shikimate 3-phosphate <=> Orthophosphate + 5-O-(1-Carboxyvinyl)-3-phosphoshikimate (R03460, EC 2.5.1.19). Catalysed by 3-phosphoshikimate 1-carboxyvinyltransferase: CSSP291_11360.
(7) 5-O-(1-Carboxyvinyl)-3-phosphoshikimate <=> Chorismate. 5-O-(1-Carboxyvinyl)-3-phosphoshikimate <=> Chorismate + Orthophosphate (R01714, EC 4.2.3.5). Catalysed by chorismate synthase: CSSP291_04500.

Tryptophan biosynthesis, chorismate => tryptophan (module M00023, complete in this genome):
(1) Chorismate <=> Anthranilate. Chorismate + Ammonia <=> Anthranilate + Pyruvate + H2O (R00985, EC 4.1.3.27). Catalysed by anthranilate synthase component I: CSSP291_07545; anthranilate synthase/phosphoribosyltransferase: CSSP291_07540. Alternatively: Chorismate + L-Glutamine <=> Anthranilate + Pyruvate + L-Glutamate (R00986, EC 4.1.3.27). Catalysed by anthranilate synthase component I: CSSP291_07545; anthranilate synthase/phosphoribosyltransferase: CSSP291_07540.
(2) Anthranilate <=> N-(5-Phospho-D-ribosyl)anthranilate. N-(5-Phospho-D-ribosyl)anthranilate + Diphosphate <=> Anthranilate + 5-Phospho-alpha-D-ribose 1-diphosphate (R01073, EC 2.4.2.18). Catalysed by anthranilate synthase/phosphoribosyltransferase: CSSP291_07540.
(3) N-(5-Phospho-D-ribosyl)anthranilate <=> 1-(2-Carboxyphenylamino)-1-deoxy-D-ribulose 5-phosphate (R03509, EC 5.3.1.24). Catalysed by indole-3-glycerol phosphate synthase / phosphoribosylanthranilate isomerase: CSSP291_07535.
(4) 1-(2-Carboxyphenylamino)-1-deoxy-D-ribulose 5-phosphate <=> Indoleglycerol phosphate. 1-(2-Carboxyphenylamino)-1-deoxy-D-ribulose 5-phosphate <=> Indoleglycerol phosphate + CO2 + H2O (R03508, EC 4.1.1.48). Catalysed by indole-3-glycerol phosphate synthase / phosphoribosylanthranilate isomerase: CSSP291_07535.
(5) Indoleglycerol phosphate <=> L-Tryptophan. L-Serine + Indoleglycerol phosphate <=> L-Tryptophan + D-Glyceraldehyde 3-phosphate + H2O (R02722, EC 4.2.1.20). Catalysed by tryptophan synthase alpha chain: CSSP291_07525; tryptophan synthase beta chain: CSSP291_07530.

Glyoxylate cycle (module M00012, complete in this genome):
(1) Acetyl-CoA + Oxaloacetate <=> Citrate. Citrate + CoA <=> Acetyl-CoA + H2O + Oxaloacetate (R00351, EC 2.3.3.1). Catalysed by citrate synthase: gltA (CSSP291_12415).
(2) Citrate <=> cis-Aconitate. Citrate <=> cis-Aconitate + H2O (R01325, EC 4.2.1.3). Catalysed by aconitate hydratase: CSSP291_07600; aconitate hydratase 2 / 2-methylisocitrate dehydratase: CSSP291_14880.
(3) cis-Aconitate <=> Isocitrate. Isocitrate <=> cis-Aconitate + H2O (R01900, EC 4.2.1.3). Catalysed by aconitate hydratase: CSSP291_07600; aconitate hydratase 2 / 2-methylisocitrate dehydratase: CSSP291_14880.
(4) Isocitrate <=> Glyoxylate. Isocitrate <=> Succinate + Glyoxylate (R00479, EC 4.1.3.1). Catalysed by isocitrate/methylisocitrate lyase: CSSP291_00230.
(5) Acetyl-CoA + Glyoxylate <=> (S)-Malate. (S)-Malate + CoA <=> Acetyl-CoA + H2O + Glyoxylate (R00472, EC 2.3.3.9). Catalysed by malate synthase: CSSP291_00225.
(6) (S)-Malate <=> Oxaloacetate. (S)-Malate + NAD+ <=> Oxaloacetate + NADH + H+ (R00342, EC 1.1.1.37). Catalysed by malate dehydrogenase: CSSP291_16820.

Threonine biosynthesis, aspartate => homoserine => threonine (module M00018, complete in this genome):
(1) L-Aspartate <=> 4-Phospho-L-aspartate. ATP + L-Aspartate <=> ADP + 4-Phospho-L-aspartate (R00480, EC 2.7.2.4). Catalysed by aspartate kinase: CSSP291_00305; bifunctional aspartokinase / homoserine dehydrogenase 1: thrA (CSSP291_15435); bifunctional aspartokinase / homoserine dehydrogenase 2: metL (CSSP291_17655).
(2) 4-Phospho-L-aspartate <=> L-Aspartate 4-semialdehyde. L-Aspartate 4-semialdehyde + Orthophosphate + NADP+ <=> 4-Phospho-L-aspartate + NADPH + H+ (R02291, EC 1.2.1.11). Catalysed by aspartate-semialdehyde dehydrogenase: CSSP291_19840.
(3) L-Aspartate 4-semialdehyde <=> L-Homoserine. L-Homoserine + NAD+ <=> L-Aspartate 4-semialdehyde + NADH + H+ (R01773, EC 1.1.1.3). Catalysed by bifunctional aspartokinase / homoserine dehydrogenase 1: thrA; bifunctional aspartokinase / homoserine dehydrogenase 2: metL. Alternatively: L-Homoserine + NADP+ <=> L-Aspartate 4-semialdehyde + NADPH + H+ (R01775, EC 1.1.1.3). Catalysed by bifunctional aspartokinase / homoserine dehydrogenase 1: thrA; bifunctional aspartokinase / homoserine dehydrogenase 2: metL.
(4) L-Homoserine <=> O-Phospho-L-homoserine. ATP + L-Homoserine <=> ADP + O-Phospho-L-homoserine (R01771, EC 2.7.1.39). Catalysed by homoserine kinase: CSSP291_15430.
(5) O-Phospho-L-homoserine <=> L-Threonine. O-Phospho-L-homoserine + H2O <=> L-Threonine + Orthophosphate (R01466, EC 4.2.3.1). Catalysed by threonine synthase: CSSP291_15425.

Lycopene biosynthesis, geranylgeranyl-PP => lycopene (module M00097, complete in this genome):
(1) Geranylgeranyl diphosphate <=> Prephytoene diphosphate. 2 Geranylgeranyl diphosphate <=> Diphosphate + Prephytoene diphosphate (R02065, EC 2.5.1.32). Catalysed by 15-cis-phytoene synthase: CSSP291_01540.
(2) Prephytoene diphosphate <=> 15-cis-Phytoene. Prephytoene diphosphate <=> Diphosphate + 15-cis-Phytoene (R04218, EC 2.5.1.32). Catalysed by 15-cis-phytoene synthase: CSSP291_01540.
(3) 15-cis-Phytoene <=> 15,9'-dicis-Phytofluene. Reaction R09653. No gene is listed for this step.
(4) 15,9'-dicis-Phytofluene <=> 9,15,9'-tricis-zeta-Carotene. Reaction R09654. No gene is listed for this step.
(5) 9,15,9'-tricis-zeta-Carotene <=> 9,9'-dicis-zeta-Carotene. Reaction R09655. No gene is listed for this step.
(6) 9,9'-dicis-zeta-Carotene <=> 7,9,9'-tricis-Neurosporene. Reaction R09656. No gene is listed for this step.
(7) 7,9,9'-tricis-Neurosporene <=> 7,9,7',9'-tetracis-Lycopene. Reaction R09658. No gene is listed for this step.
(8) 7,9,7',9'-tetracis-Lycopene <=> Lycopene. Reaction R07512. No gene is listed for this step.
(9) From the product of step 2: 15-cis-Phytoene <=> all-trans-Phytofluene. 15-cis-Phytoene + Acceptor <=> all-trans-Phytofluene + Reduced acceptor (R09692, EC 1.3.99.28, 1.3.99.29, 1.3.99.31). Catalysed by phytoene desaturase: CSSP291_01545.
(10) all-trans-Phytofluene <=> all-trans-zeta-Carotene. all-trans-Phytofluene + Acceptor <=> all-trans-zeta-Carotene + Reduced acceptor (R04787, EC 1.3.99.28, 1.3.99.29, 1.3.99.31). Catalysed by phytoene desaturase: CSSP291_01545.
(11) all-trans-zeta-Carotene <=> all-trans-Neurosporene. all-trans-zeta-Carotene + Reduced acceptor + Oxygen <=> all-trans-Neurosporene + 2 H2O + Acceptor (R04798, EC 1.3.99.26, 1.3.99.28, 1.3.99.31). Catalysed by phytoene desaturase: CSSP291_01545.
(12) all-trans-Neurosporene <=> Lycopene. all-trans-Neurosporene + Reduced acceptor + Oxygen <=> Lycopene + Acceptor + 2 H2O (R04800, EC 1.3.99.26, 1.3.99.31). Catalysed by phytoene desaturase: CSSP291_01545.

Trehalose biosynthesis, D-glucose-1P => trehalose (module M00565, complete in this genome):
(1) D-Glucose 1-phosphate <=> ADP-glucose. ATP + D-Glucose 1-phosphate <=> Diphosphate + ADP-glucose (R00948, EC 2.7.7.27). Catalysed by glucose-1-phosphate adenylyltransferase: glgC (CSSP291_19855).
(2) ADP-glucose <=> Amylose. ADP-glucose + Amylose <=> ADP + Amylose (R02421, EC 2.4.1.21). Catalysed by starch synthase: glgA (CSSP291_19860).
(3) Amylose <=> Starch (R02110, EC 2.4.1.18). Catalysed by 1,4-alpha-glucan branching enzyme: CSSP291_19845.
(4) Starch <=> Maltodextrin. Starch + n H2O <=> (n+1) Maltodextrin (R11261, EC 3.2.1.68). Catalysed by isoamylase: CSSP291_20983.
(5) Maltodextrin <=> 1-alpha-D-[(1->4)-alpha-D-Glucosyl](n-1)-alpha-D-glucopyranoside (R01824, EC 5.4.99.15). Catalysed by (1->4)-alpha-D-glucan 1-alpha-D-glucosylmutase: CSSP291_20988.
